One subsystem of AGORA 1.03 Staphylococcus haemolyticus JCSC1435, a genome-scale metabolic model of Staphylococcus haemolyticus JCSC1435: 10 reactions and 4 genes.

1. Cobinamide adenyltransferase, EC 2.5.1.17
   ATP + Cobinamide + H+ <-> Adenosyl cobinamide + triphosphate(5-)  (cytosol)
   Genes: unknown gene

2. Adenosyl cobinamide kinase, EC 2.7.1.156
   Adenosyl cobinamide + ATP -> Adenosyl cobinamide phosphate + ADP + H+  (cytosol)
   Genes: g.652.peg.1796

3. Adenosyl cobinamide phosphate guanyltransferase, EC 2.7.7.62
   Adenosyl cobinamide phosphate + GTP + H+ -> Adenosine-GDP-cobinamide + Diphosphate  (cytosol)
   Genes: unknown gene

4. Adenosylcobalamin 5-phosphate synthase, EC 2.7.8.26
   Adenosine-GDP-cobinamide + N1-(alpha-D-ribosyl)-5,6-dimethylbenzimidazole -> Adenosylcobalamin + GMP + H+  (cytosol)
   Genes: unknown gene

5. Adenosyl cobinamide kinase (GTP)
   Adenosyl cobinamide + GTP -> Adenosyl cobinamide phosphate + GDP + H+  (cytosol)
   Genes: g.652.peg.1796

6. alpha-ribazole 5-phosphate phosphatase, EC 3.1.3.73
   N1-(5-Phospho-alpha-D-ribosyl)-5,6-dimethylbenzimidazole + H2O -> phosphate + N1-(alpha-D-ribosyl)-5,6-dimethylbenzimidazole  (cytosol)
   Genes: unknown gene

7. S adenosyl L methionine uroporphyrinogen III C methyltransferase
   S-Adenosyl-L-methionine + Uroporphyrinogen III <-> S-Adenosyl-L-homocysteine + H+ + Precorrin 1  (cytosol)
   Genes: g.652.peg.2283 or g.652.peg.1115

8. S adenosyl L methionine precorrin 1 C methyltransferase
   S-Adenosyl-L-methionine + Precorrin 1 <-> S-Adenosyl-L-homocysteine + dihydrosirohydrochlorin  (cytosol)
   Genes: g.652.peg.2283 or g.652.peg.1115

9. sirohydrochlorin dehydrogenase (NAD), EC 1.3.1.76
   dihydrosirohydrochlorin + NAD+ -> H+ + NADH + sirohydrochlorin  (cytosol)
   Genes: unknown gene

10. sirohydrochlorin ferrochelatase, EC 4.99.1.4
   Fe2+ + sirohydrochlorin -> 3 H+ + Siroheme  (cytosol)
   Genes: g.652.peg.2021

Genes: g.652.peg.1796, g.652.peg.2283, g.652.peg.1115, g.652.peg.2021

Subsystem: Vitamin B12 metabolism